Peptidoglycan biosynthesis in Helicobacter pylori (strain P12)
Subsystem of Path2Models BMID000000142024, a genome-scale metabolic model of Helicobacter pylori (strain P12). It holds 13 reactions and 18 genes.
The model assigns no subsystems; reactions are grouped by the KEGG pathway of their KEGG reaction, so a group may be only a fragment of its pathway. Arrows are two-way because the pipeline did not curate directions.

reaction | equation | compartment | EC | gene rule | PMID
MNXR5251_i: UDP-N-acetylmuramoyl-L-alanyl-D-glutamyl-meso-2,6-diaminoheptanedioate:D-alanyl-D-alanine ligase(ADP-forming) | H(+) + UDP-N-acetylmuramoyl-L-alanyl-D-glutamyl-6-carboxy-L-lysyl-D-alanyl-D-alanine + ADP + phosphate <-> UDP-N-acetylmuramoyl-L-alanyl-D-gamma-glutamyl-meso-2,6-diaminoheptanedioate(4-) + ATP + D-alanyl-D-alanine | intracellular | 6.3.2.10, 6.3.2.15 | HPP12_0749 or MetaCyc_GJ8D_763_MONOMER | -
MNXR614_i: D-alanine:D-alanine ligase (ADP-forming) | H(+) + D-alanyl-D-alanine + ADP + phosphate <-> 2 D-alanine zwitterion + ATP | intracellular | 6.3.2.4 | HPP12_0747 or MetaCyc_GJ8D_761_MONOMER | -
MNXR56012_i: UDP-N-acetylmuramoyl-L-alanyl-D-glutamyl-L-lysine:alanyl-D-alanine ligase (ADP-forming) | H(+) + ADP + UDP-N-acetyl-alpha-D-muramoyl-L-alanyl-gamma-D-glutamyl-L-lysyl-D-alanyl-D-alanine + phosphate <-> ATP + D-alanyl-D-alanine + UDP-N-acetylmuramoyl-L-alanyl-D-gamma-glutamyl-L-lysine(3-) | intracellular | 6.3.2.10 | HPP12_0749 | -
MNXR5186_i: UDP-N-acetylmuramoyl-L-alanyl-D-glutamate:(L)-meso-2,6-diaminoheptanedioate gamma-ligase (ADP-forming) | H(+) + UDP-N-acetylmuramoyl-L-alanyl-D-gamma-glutamyl-meso-2,6-diaminoheptanedioate(4-) + ADP + phosphate <-> ATP + meso-2,6-diaminopimelic acid dizwitterion + UDP-N-acetylmuramoyl-L-alanyl-D-glutamate(4-) | intracellular | 6.3.2.13 | HPP12_1472 or MetaCyc_GJ8D_1515_MONOMER | -
MNXR5205_i: UDP-N-acetylmuramoyl-L-alanine:D-glutamate ligase(ADP-forming) | H(+) + ADP + phosphate + UDP-N-acetylmuramoyl-L-alanyl-D-glutamate(4-) <-> UDP-N-acetylmuramoyl-L-alaninate(3-) + ATP + D-glutamate | intracellular | 6.3.2.9 | HPP12_0502 or MetaCyc_GJ8D_516_MONOMER | -
MNXR55986_i: UDP-N-acetylmuramate:L-alanine ligase (ADP-forming) | H(+) + UDP-N-acetylmuramoyl-L-alaninate(3-) + ADP + phosphate <-> ATP + L-alanine zwitterion + UDP-N-acetyl-alpha-D-muramate | intracellular | 6.3.2.8 | HPP12_0636 or MetaCyc_GJ8D_650_MONOMER | -
MNXR56251_i: UDP-N-acetylmuramate:NADP+ oxidoreductase | H(+) + NADH(2-) + UDP-N-acetyl-3-O-(1-carboxylatovinyl)-alpha-D-glucosamine <-> UDP-N-acetyl-alpha-D-muramate + NAD(+) | intracellular | 1.1.1.158 | HPP12_1391 | -
MNXR55988_i: UDP-N-acetylmuramate:NADP+ oxidoreductase | H(+) + UDP-N-acetyl-3-O-(1-carboxylatovinyl)-alpha-D-glucosamine + NADPH <-> NADP(+) + UDP-N-acetyl-alpha-D-muramate | intracellular | 1.1.1.158 | HPP12_1391 or MetaCyc_GJ8D_1433_MONOMER | -
MNXR55984_i: UDP-N-acetyl-D-glucosamine:N-acetyl-alpha-D-muramyl(oyl-L-Ala-gamma-D-Glu-L-Lys-D-Ala-D-Ala)-diphosphoundecaprenol 4-beta-N-acetylglucosaminlytransferase | H(+) + undecaprenyldiphosphonato-N-acetyl-(N-acetylglucosaminyl)muramoyl-L-alanyl-gamma-D-glutamyl-L-lysyl-D-alanyl-D-alanine + UDP <-> undecaprenyldiphosphonato-N-acetylmuramoyl-L-alanyl-D-gamma-glutamyl-L-lysyl-D-alanyl-D-alanine + UDP-N-acetyl-alpha-D-glucosamine(2-) | intracellular | 2.4.1.227 | HPP12_1121 or MetaCyc_GJ8D_1153_MONOMER | -
MNXR59903_i: UDPMurAc(oyl-L-Ala-D-gamma-Glu-L-Lys-D-Ala-D-Ala):undecaprenyl-phosphate phospho-N-acetylmuramoyl-pentapeptide-transferase | undecaprenyldiphosphonato-N-acetylmuramoyl-L-alanyl-D-gamma-glutamyl-L-lysyl-D-alanyl-D-alanine + UMP(2-) <-> UDP-N-acetyl-alpha-D-muramoyl-L-alanyl-gamma-D-glutamyl-L-lysyl-D-alanyl-D-alanine + ditrans,octacis-undecaprenyl phosphate | intracellular | 2.7.8.13 | HPP12_0501 | -
MNXR36199_i: UDP-N-acetylmuramoyl-L-alanyl-gamma-D-glutamyl-meso-2,6-diaminopimeloyl-D-alanyl-D-alanine:undecaprenyl-phosphate phospho-N-acetylmuramoyl-pentapeptide-transferase | UDP-N-acetylmuramoyl-L-alanyl-D-glutamyl-6-carboxy-L-lysyl-D-alanyl-D-alanine + ditrans,octacis-undecaprenyl phosphate <-> N-acetylmuramoyl-L-alanyl-D-glutamyl-meso-2,6-diaminopimelyl-D-alanyl-D-alanine-diphosphoundecaprenol + UMP(2-) | intracellular | 2.7.8.13 | HPP12_0501 or MetaCyc_GJ8D_515_MONOMER | -
MNXR55985_i: UDP-N-acetyl-D-glucosamine:undecaprenyl-diphospho-N-acetylmuramoyl-L-alanyl-gamma-D-glutamyl-meso-2,6-diaminopimeloyl-D-alanyl-D-alanine 4-beta-N-acetylglucosaminlytransferase | H(+) + N-acetylmuramoyl-L-alanyl-D-glutamyl-meso-2,6-diaminopimelyl-D-alanyl-D-alanine-diphosphoundecaprenyl-N-acetylglucosamine + UDP <-> N-acetylmuramoyl-L-alanyl-D-glutamyl-meso-2,6-diaminopimelyl-D-alanyl-D-alanine-diphosphoundecaprenol + UDP-N-acetyl-alpha-D-glucosamine(2-) | intracellular | 2.4.1.227 | HPP12_1121 or MetaCyc_GJ8D_1153_MONOMER | -
MNXR55980_i: Phosphoenolpyruvate:UDP-N-acetyl-D-glucosamine 1-carboxyvinyl-transferase | UDP-N-acetyl-alpha-D-glucosamine(2-) + phosphoenolpyruvate <-> UDP-N-acetyl-3-O-(1-carboxylatovinyl)-alpha-D-glucosamine + phosphate | intracellular | 2.5.1.7 | HPP12_0661 or MetaCyc_GJ8D_675_MONOMER | -